*Fatty Acid Degradation in an organism or community that the file does not name
Subsystem of iIS312_Trypomastigote (SBRG/bigg_models_data), a genome-scale metabolic model of an organism or community that the file does not name. It holds 15 reactions and 10 genes.

reaction | equation | compartment | EC | gene rule | PMID
HACD1m: 3-hydroxyacyl-CoA dehydrogenase (acetoacetyl-CoA) | Acetoacetyl CoA + H+ + NADH -> S 3 Hydroxybutyryl CoA + NAD+ | mitochondria | 1.1.1.35 | TCDM_04758 | - Closed in the default model.
HDCOADm: hexadecanoyl-CoA dehydrogenase | FAD + Palmitoyl CoA n C160CoA -> FADH2 + trans Hexadec 2 enoyl CoA | mitochondria | - | TCDM_06407 or TCDM_14107 | -
TDCOADm: tetradecanoyl-CoA dehydrogenase | FAD + Tetradecanoyl CoA n C140CoA -> FADH2 + trans Tetradec 2 enoyl CoA | mitochondria | - | TCDM_06407 or TCDM_14107 | -
DDCOADm: dodecanoyl-CoA dehydrogenase | Dodecanoyl CoA n C120CoA + FAD -> trans Dodec 2 enoyl CoA + FADH2 | mitochondria | - | TCDM_06407 or TCDM_14107 | -
DCCOADm: decanoyl-CoA dehydrogenase | Decanoyl CoA + FAD -> trans Dec 2 enoyl CoA + FADH2 | mitochondria | - | TCDM_06407 or TCDM_14107 | -
OCCOADm: octanoyl-CoA dehydrogenase | FAD + Octanoyl CoA -> FADH2 + trans Oct 2 enoyl CoA | mitochondria | - | TCDM_06407 or TCDM_14107 | -
HXCOADm: hexanoyl-CoA dehydrogenase | FAD + Hexanoyl CoA -> FADH2 + trans Hex 2 enoyl CoA | mitochondria | - | TCDM_06407 or TCDM_14107 | -
BTCOADm: butyryl-CoA dehydrogenase | Butanoyl CoA + FAD -> trans But 2 enoyl CoA + FADH2 | mitochondria | - | TCDM_06407 or TCDM_14107 | -
FACOAL160: fatty-acid--CoA ligase (hexadecanoate) | ATP C10H12N5O13P3 + CoA + hexadecanoate n C160 <-> AMP C10H12N5O7P + Palmitoyl CoA n C160CoA + Diphosphate | cytosol | 6.2.1.3 | TCDM_06202 or TCDM_06206 or TCDM_06208 or TCDM_06209 or TCDM_07463 or TCDM_07762 or TCDM_11993 | -
FACOAL1: fatty-acid--CoA ligase (gamla) | ATP C10H12N5O13P3 + CoA + Gamma linolenic acid 183 <-> AMP C10H12N5O7P + gamma Linoyl CoA n C1836 9 12CoA + Diphosphate | cytosol | - | TCDM_06202 or TCDM_06206 or TCDM_06208 or TCDM_06209 or TCDM_07463 or TCDM_07762 or TCDM_11993 | -
FACOAL2: fatty-acid--CoA ligase (alpla) | Alpha linolenic acid 183 + ATP C10H12N5O13P3 + CoA <-> alpha Linoyl CoA n C1839 12 15CoA + AMP C10H12N5O7P + Diphosphate | cytosol | - | TCDM_06202 or TCDM_06206 or TCDM_06208 or TCDM_06209 or TCDM_07463 or TCDM_07762 or TCDM_11993 | -
FACOAL140: fatty-acid--CoA ligase (tetradecanoate) | ATP C10H12N5O13P3 + CoA + tetradecanoate C140 <-> AMP C10H12N5O7P + Diphosphate + Tetradecanoyl CoA n C140CoA | cytosol | - | TCDM_06202 or TCDM_06206 or TCDM_06208 or TCDM_06209 or TCDM_07463 or TCDM_07762 or TCDM_11993 | -
FACOAL180: fatty-acid--CoA ligase (octadecanoate) | ATP C10H12N5O13P3 + CoA + octadecanoate n C180 <-> AMP C10H12N5O7P + Diphosphate + Stearyl CoA n C180CoA | cytosol | 6.2.1.3 | TCDM_06202 or TCDM_06206 or TCDM_06208 or TCDM_06209 or TCDM_07463 or TCDM_07762 or TCDM_11993 | -
FACOAL181: fatty-acid--CoA ligase (octadecenoate) | ATP C10H12N5O13P3 + CoA + octadecenoate n C181 <-> AMP C10H12N5O7P + Oleoyl CoA n C1819CoA + Diphosphate | cytosol | - | TCDM_06202 or TCDM_06206 or TCDM_06208 or TCDM_06209 or TCDM_07463 or TCDM_07762 or TCDM_11993 | -
FACOAL182: fatty-acid--CoA ligase (octadecynoate) | ATP C10H12N5O13P3 + CoA + octadecdienoate n C182 <-> AMP C10H12N5O7P + Linoleoyl CoA n C1829 12CoA + Diphosphate | cytosol | - | TCDM_06202 or TCDM_06206 or TCDM_06208 or TCDM_06209 or TCDM_07463 or TCDM_07762 or TCDM_11993 | -